Pyruvate metabolism in Escherichia fergusonii ATCC 35469
Subsystem of Escherichia fergusonii ATCC 35469 (cgj-tang/MAMBO_MCMC_run), a genome-scale metabolic model of Escherichia fergusonii ATCC 35469. It holds 14 reactions and 37 genes.
The model file names no subsystems; reactions are grouped by the subsystem or pathway that their identifiers have in BiGG, VMH, KEGG or MetaCyc, so a group may be only a fragment of its pathway.

1. acetate kinase (ACKr), EC 2.7.2.1
   acetate + ATP <-> Acetyl phosphate + ADP  (cytosol)
   Genes: g.2499.peg.4252 [g99]

2. phosphotransacetylase (PTAr), EC 2.3.1.8
   Acetyl-CoA + hydrogenphosphate <-> Acetyl phosphate + Coenzyme A  (cytosol)
   Genes: g.2499.peg.4050 [g935]

3. acetyl-CoA synthetase (ACS), EC 6.2.1.1
   acetate + ATP + Coenzyme A -> Acetyl-CoA + AMP + Diphosphate  (cytosol)
   Genes: 585054.5.peg.2252 [g31]

4. acetaldehyde dehydrogenase (acetylating) (ACALD), EC 1.2.1.10
   acetaldehyde + Coenzyme A + Nicotinamide adenine dinucleotide <-> Acetyl-CoA + proton + Nicotinamide adenine dinucleotide - reduced  (cytosol)
   Genes: g.2499.peg.126 [g24]

5. Acetyl-CoA:carbon-dioxide ligase (ADP-forming) (ACCOACL), EC 6.4.1.2
   Acetyl-CoA + Carboxybiotin-carboxyl-carrier protein -> Holocarboxylase (biotin covalent bound to Lys residue of apoC) + Malonyl-CoA  (cytosol)
   Genes: g.2499.peg.4146 [g81] and g.2499.peg.1939 [g82]

6. Pyruvate-flavodoxin oxidoreductase (EC 1.2.7.-) (POR4), EC 1.2.7.1
   Acetyl-CoA + carbon dioxide + Reduced ferredoxin <-> Coenzyme A + Oxidized ferredoxin + proton + pyruvate  (cytosol)
   Genes: g.2499.peg.372 [g907]

7. D-lactate dehydrogenase (LDH_D), EC 1.1.1.28
   (R)-lactate + Nicotinamide adenine dinucleotide <-> proton + Nicotinamide adenine dinucleotide - reduced + pyruvate  (cytosol)
   Genes: g.2499.peg.800 [g420] or g.2499.peg.1108 [g421] or g.2499.peg.800 [g420] or g.2499.peg.1108 [g421]

8. L-Lactate dehydrogenase, reversible (L_LACDr), EC 1.1.2.3
   2 Ferricytochrome c + (S)-lactate <-> 2 Ferrocytochrome C + 2 proton + pyruvate  (cytosol)
   Genes: g.2499.peg.2019 [g12]

9. pyruvate formate lyase (PFL), EC 2.3.1.54
   Coenzyme A + pyruvate -> Acetyl-CoA + Formate  (cytosol)
   Genes: g.2499.peg.227 [g835] or g.2499.peg.2695 [g836] or g.2499.peg.1185 [g834] or g.2499.peg.4223 [g833] or g.2499.peg.4088 [g875] or g.2499.peg.2191 [g876] or g.2499.peg.683 [g877] or g.2499.peg.1001 [g878]

10. 2-Oxogluterate synthase (AKGS), EC 1.2.4.2, 1.8.1.4, 2.3.1.61
   carbon dioxide + Nicotinamide adenine dinucleotide - reduced + Succinyl-CoA -> 2-Oxoglutarate + Coenzyme A + Nicotinamide adenine dinucleotide  (cytosol)
   Genes: 585054.5.peg.2302 [g154] or 585054.5.peg.2303 [g155] or 585054.5.peg.3982 [g156] or 585054.5.peg.3983 [g157] or 585054.5.peg.3984 [g158] or 585054.5.peg.3985 [g159]

11. alcohol dehydrogenase (ethanol) (ALCD2x), EC 1.1.1.1
   ethanol + Nicotinamide adenine dinucleotide <-> acetaldehyde + proton + Nicotinamide adenine dinucleotide - reduced  (cytosol)
   Genes: g.2499.peg.3337 [g22] or g.2499.peg.2077 [g21] or g.2499.peg.882 [g20] or g.2499.peg.3793 [g19] or g.2499.peg.126 [g24] or g.2499.peg.2635 [g23] or g.2499.peg.2635 [g23] or g.2499.peg.126 [g24] or g.2499.peg.3793 [g19] or g.2499.peg.882 [g20] or g.2499.peg.2077 [g21] or g.2499.peg.3337 [g22]

12. D-Lactate dehydrogenase irreversible (D_LACD), EC 1.1.2.4, 1.1.2.5
   2 Ferricytochrome c + (R)-lactate -> 2 Ferrocytochrome C + 2 proton + pyruvate  (cytosol)
   Genes: g.2499.peg.800 [g420] or g.2499.peg.1108 [g421]

13. oxaloacetate decarboxylase (OAADC), EC 1.1.1.38, 1.1.1.40, 4.1.1.3
   proton + Oxaloacetate -> carbon dioxide + pyruvate  (cytosol)
   Genes: g.2499.peg.2919 [g828] or g.2499.peg.2458 [g829] or g.2499.peg.2964 [g830] or g.2499.peg.2486 [g763] or g.2499.peg.1412 [g831]

14. Pyrophosphate:acetate phosphotransferase (PPIACPT)
   acetate + Diphosphate -> Acetyl phosphate + hydrogenphosphate  (cytosol)
   Genes: g.2499.peg.3304 [g279] or g.2499.peg.3119 [g277] or g.2499.peg.3461 [g278]

Genes: g.2499.peg.126, g.2499.peg.4146, g.2499.peg.1939, g.2499.peg.4252, 585054.5.peg.2252, 585054.5.peg.2302, 585054.5.peg.2303, 585054.5.peg.3982, 585054.5.peg.3983, 585054.5.peg.3984, 585054.5.peg.3985, g.2499.peg.3337, g.2499.peg.2077, g.2499.peg.882, g.2499.peg.3793, g.2499.peg.2635, g.2499.peg.800, g.2499.peg.1108, g.2499.peg.2019, g.2499.peg.2919, g.2499.peg.2458, g.2499.peg.2964, g.2499.peg.2486, g.2499.peg.1412, g.2499.peg.227, g.2499.peg.2695, g.2499.peg.1185, g.2499.peg.4223, g.2499.peg.4088, g.2499.peg.2191, g.2499.peg.683, g.2499.peg.1001, g.2499.peg.372, g.2499.peg.3304, g.2499.peg.3119, g.2499.peg.3461, g.2499.peg.4050